Pyrimidine synthesis in Escherichia coli TW15901
Subsystem of AGORA2 Escherichia coli TW15901, a genome-scale metabolic model of Escherichia coli TW15901, version 2.01. It holds 23 reactions and 17 genes.

reaction | equation | compartment | EC | gene rule | PMID
Carbamoyl-Phosphate Synthase (Glutamine-Hydrolysing) | 2 ATP + L-glutamine + H2O + Bicarbonate → 2 ADP + Carbamoyl phosphate + L-glutamate + 2 H+ + phosphate | cytosol | 6.3.5.5 | 1005562.3.79_4.peg or 1005562.3.80_1.peg | -
aspartate carbamoyltransferase | L-aspartate + Carbamoyl phosphate → N-Carbamoyl-L-aspartate + H+ + phosphate | cytosol | 2.1.3.2 | 1005562.3.4718_5.peg | -
Dihydroorotase | (S)-dihydroorotate + H2O ⇌ N-Carbamoyl-L-aspartate + H+ | cytosol | 3.5.2.3 | 1005562.3.1303_6.peg | -
CTP Synthase (Glutamine) | ATP + L-glutamine + H2O + UTP → ADP + CTP + L-glutamate + 2 H+ + phosphate | cytosol | 6.3.4.2 | 1005562.3.3081_19.peg | -
dihydoorotic acid dehydrogenase (quinone8) | (S)-dihydroorotate + Ubiquinone-8 → Orotate + Ubiquinol-8 | cytosol | 1.3.5.2 | 1005562.3.1029_12.peg | -
Orotidine-5-phosphate pyrophosphate phosphoribosyltransferase | Orotate + 5-Phospho-alpha-D-ribose 1-diphosphate → Orotidine 5-phosphate + Diphosphate | cytosol | 2.4.2.10 | 1005562.3.4028_13.peg | -
Orotidine-5-Phosphate Decarboxylase | H+ + Orotidine 5-phosphate → CO2 + UMP | cytosol | 4.1.1.23 | 1005562.3.1591_14.peg | -
dihydroorotic acid (menaquinone-8) | (S)-dihydroorotate + Menaquinone 8 → Menaquinol 8 + Orotate | cytosol | 1.3.5.2 | 1005562.3.1029_12.peg | -
Uridine Kinase (ATP:Uridine) | ATP + Uridine → ADP + H+ + UMP | cytosol | 2.7.1.213, 2.7.1.48 | BD75_RS11435 | -
cytidine kinase (dCTP:Cytidine) | Cytidine + dCTP → CMP + dCDP + H+ | cytosol | 2.7.1.48 | BD75_RS11435 | -
cytidine kinase (dUTP:Cytidine) | Cytidine + dUTP → CMP + dUDP + H+ | cytosol | 2.7.1.48 | BD75_RS11435 | -
cytidine kinase (dATP:Cytidine) | Cytidine + dATP → CMP + dADP + H+ | cytosol | 2.7.1.48 | BD75_RS11435 | -
cytidine kinase (dGTP:Cytidine) | Cytidine + dGTP → CMP + dGDP + H+ | cytosol | 2.7.1.48 | BD75_RS11435 | -
cytidine kinase (dTTP:Cytidine) | Cytidine + dTTP → CMP + dTDP + H+ | cytosol | 2.7.1.48 | BD75_RS11435 | -
uridine kinase (GTP:Uridine) | GTP + Uridine → GDP + H+ + UMP | cytosol | 2.7.1.48 | BD75_RS11435 | -
uridine kinase (ITP:Uridine) | ITP(3-) + Uridine → H+ + IDP(3-) + UMP | cytosol | 2.7.1.48 | BD75_RS11435 | -
uridine kinase (UTP:Uridine) | Uridine + UTP → H+ + UDP + UMP | cytosol | 2.7.1.48 | BD75_RS11435 | -
uridine kinase (dCTP:Uridine) | dCTP + Uridine → dCDP + H+ + UMP | cytosol | 2.7.1.48 | BD75_RS11435 | -
uridine kinase (dUTP:Uridine) | dUTP + Uridine → dUDP + H+ + UMP | cytosol | 2.7.1.48 | BD75_RS11435 | -
uridine kinase (dATP:Uridine) | dATP + Uridine → dADP + H+ + UMP | cytosol | 2.7.1.48 | BD75_RS11435 | -
uridine kinase (dGTP:Uridine) | dGTP + Uridine → dGDP + H+ + UMP | cytosol | 2.7.1.48 | BD75_RS11435 | -
uridine kinase (dTTP:Uridine) | dTTP + Uridine → dTDP + H+ + UMP | cytosol | 2.7.1.48 | BD75_RS11435 | -
yUMP synthetase | alpha-D-Ribose 5-phosphate + uracil ⇌ H2O + Pseudouridine 5-phosphate | cytosol | 4.2.1.70 | (BD75_RS06380 and BD75_RS10265) or (BD75_RS15975 and BD75_RS16220 and BD75_RS15205 and BD75_RS09060 and BD75_RS21750 and BD75_RS10905) | -

Genes: 1005562.3.4718_5.peg, 1005562.3.79_4.peg, 1005562.3.80_1.peg, 1005562.3.3081_19.peg, 1005562.3.1029_12.peg, 1005562.3.1303_6.peg, 1005562.3.1591_14.peg, 1005562.3.4028_13.peg, BD75_RS11435, BD75_RS06380, BD75_RS10265, BD75_RS15975, BD75_RS16220, BD75_RS15205, BD75_RS09060, BD75_RS21750, BD75_RS10905